Gut microbiome atlas model msp_1234: Riboflavin metabolism
Organism: Parvimonas micra (metagenomic species pangenome msp_1234)
4 reactions.
The model file names no subsystems; reactions are grouped by the subsystem or pathway that their identifiers have in BiGG, VMH, KEGG or MetaCyc, so a group may be only a fragment of its pathway.

reaction | equation | compartment | EC | gene rule | PMID
pyrimidine phosphatase | H2O + 5-Amino-6--5-phosphoribitylaminouracil -> Phosphate + H+ + 4--1-D-Ribitylamino-5-aminouracil | cytosol | 3.1.3.- | - | -
ATP:FMN adenylyltransferase | ATP + FMN -> PPi + FAD | cytosol | 2.7.7.2 | - | -
Riboflavin-5-phosphate phosphohydrolase (acid optimum) | H2O + FMN -> Phosphate + H+ + Riboflavin | cytosol | 3.1.3.2 | - | -
ATP:riboflavin 5'-phosphotransferase | ATP + Riboflavin -> ADP + FMN | cytosol | 2.7.1.26 | - | -